Methionine and cysteine metabolism in Succiniclasticum ruminis DSM 9236
Subsystem of AGORA2 Succiniclasticum ruminis DSM 9236, a genome-scale metabolic model of Succiniclasticum ruminis DSM 9236, version 2.01. It holds 11 reactions and 10 genes.

reaction | equation | compartment | EC | gene rule | PMID
AHC: Adenosylhomocysteinase | S-Adenosyl-L-homocysteine + Water <-> Adenosine + L-homocysteine | cytosol | 3.3.1.1 | BM159_RS02935 | -
AHSERL3: O-Acetyl-L-homoserine acetate-lyase | O-Acetyl-L-homoserine + Reduced thioredoxin + thiosulfate(2-) <-> Acetate + proton + L-homocysteine + Sulfite + Oxidized thioredoxin | cytosol | 2.5.1.49 | BM159_RS03610 | -
CYSS3r: cysteine synthase (Thiosulfate) | O-Acetyl-L-serine + Reduced thioredoxin + thiosulfate(2-) <-> Acetate + L-cysteine + proton + Sulfite + Oxidized thioredoxin | cytosol | 2.5.1.47 | BM159_RS03615 | -
METSr: 5-MethyltetrahydrofolateL-homocysteine S-methyltransferase | 5-Methyltetrahydrofolate + L-homocysteine <-> proton + L-methionine + 5,6,7,8-Tetrahydrofolate | cytosol | 2.1.1.13 | BM159_RS06510 or BM159_RS06515 | -
METAT: Methionine Adenosyltransferase | ATP + Water + L-methionine -> S-Adenosyl-L-methionine + hydrogenphosphate + Diphosphate | cytosol | 2.5.1.6 | BM159_RS08680 | -
AHSERL2: O-acetylhomoserine (thiol)-lyase | O-Acetyl-L-homoserine + Hydrogen sulfide -> Acetate + proton + L-homocysteine | cytosol | 2.5.1.49 | BM159_RS03610 | -
HSST: homoserine O-succinyltransferase | L-homoserine + Succinyl-CoA -> Coenzyme A + O-Succinyl-L-homoserine | cytosol | 2.3.1.46 | BM159_RS03605 | -
SHSL2: O-succinylhomoserine lyase (H2S), irreversible | Hydrogen sulfide + O-Succinyl-L-homoserine -> proton + L-homocysteine + Succinate | cytosol | 4.2.99.9 | BM159_RS03610 | -
SERATi: Serine acetyltransferase (EC 2.3.1.30) | Acetyl-CoA + L-serine -> O-Acetyl-L-serine + Coenzyme A | cytosol | 2.3.1.30 | BM159_RS08425 | -
CYSS: cysteine synthase | O-Acetyl-L-serine + Hydrogen sulfide -> Acetate + L-cysteine + proton | cytosol | 2.5.1.47 | BM159_RS03615 | -
r0060: L-Serine Ammonia-Lyase Ec:4.3.1.17 | L-serine -> Ammonium + Pyruvate | cytosol | 4.3.1.17 | BM159_RS01300 and BM159_RS01305 | -